CoA synthesis in Streptococcus agalactiae str Gottschalk 13227
Subsystem of AGORA2 Streptococcus agalactiae str Gottschalk 13227, a genome-scale metabolic model of Streptococcus agalactiae str Gottschalk 13227, version 2.01. It holds 10 reactions and 11 genes.

- 2-Dehydropantoate <-> 3-methyl-2-oxobutanoate + formaldehyde in the cytosol. 2 dehydropantoate formaldehyde lyase 3 methyl 2 oxobutanoate forming, encoded by SAG0210_RS117520.
- apoprotein + CoA -> acyl carrier protein + H+ + adenosine 3,5-bismonophosphate(4-) in the cytosol. acyl-carrier protein synthase (EC 2.7.8.7), encoded by SAG0210_RS112515 or (WP_000448264.1 or SAG0210_RS112440).
- 2-Dehydropantoate + H+ + NADPH -> NADP+ + (R)-Pantoate in the cytosol. 2-dehydropantoate 2-reductase (EC 1.1.1.169), encoded by 1105238.3.1524.peg.
- ATP + (R)-Pantothenate -> D-4-Phosphopantothenate + ADP + H+ in the cytosol. Pantothenate Kinase (EC 2.7.1.33), encoded by 1105238.3.534_7.peg.
- D-4-Phosphopantothenate + ATP + L-cysteine -> N-((R)-4-Phosphopantothenoyl)-L-cysteine + AMP + H+ + Diphosphate in the cytosol. Phosphopantothenate-Cysteine Ligase (EC 6.3.2.-, 6.3.2.5), encoded by SAG0210_RS119655.
- N-((R)-4-Phosphopantothenoyl)-L-cysteine + H+ -> CO2 + Pantetheine 4-phosphate in the cytosol. Phosphopantothenoylcysteine Decarboxylase (EC 4.1.1.36), encoded by 1105238.3.407.peg.
- ATP + H+ + Pantetheine 4-phosphate -> Dephospho-CoA + Diphosphate in the cytosol. Phosphopantetheine Adenylyltransferase (Ec 2.7.7.3), encoded by 1105238.3.1023_15.peg.
- ATP + Dephospho-CoA -> ADP + CoA + H+ in the cytosol. Dephospho Coenzyme A Kinase (EC 2.7.1.24), encoded by 1105238.3.2072_12.peg.
- ATP + pantetheine <-> ADP + H+ + Pantetheine 4-phosphate in the cytosol. ATP:Pantothenate 4-Phosphotransferase (EC 2.7.1.33), encoded by 1105238.3.534_7.peg.
- D-4-Phosphopantothenate + CTP + L-cysteine -> N-((R)-4-Phosphopantothenoyl)-L-cysteine + CMP + H+ + Diphosphate in the cytosol. (R)-4-Phosphopantothenate:L-Cysteine Ligase Ec:6.3.2.5, encoded by 1105238.3.408.peg.

Genes: SAG0210_RS117520, SAG0210_RS112515, WP_000448264.1, SAG0210_RS112440, 1105238.3.2072_12.peg, 1105238.3.1524.peg, 1105238.3.534_7.peg, 1105238.3.407.peg, SAG0210_RS119655, 1105238.3.1023_15.peg, 1105238.3.408.peg